Pathway: Metabolic pathways - Macrococcus bovicus (part 4 of 4)
KEGG pathway mboc01100
Organism: Macrococcus bovicus (Prokaryotes > Bacteria > Bacilli > Macrococcus)
The steps and any description are KEGG's general ones. This genome's genes are matched to them by orthology.
Only part of this genome's gene assignments is listed here.

Further reactions
  Cytidine <=> Uridine. Cytidine + H2O <=> Uridine + Ammonia (R01878, EC 3.5.4.5). Catalysed by cytidine deaminase: cdd (QSV55_06625).
  Cytidine <=> Cytosine. Cytidine + Orthophosphate <=> Cytosine + alpha-D-Ribose 1-phosphate (R02296, EC 2.4.2.2). Catalysed by pyrimidine-nucleoside phosphorylase: QSV55_10320.
  CMP <=> Cytidine. ATP + Cytidine <=> ADP + CMP (R00513, EC 2.7.1.48). Catalysed by uridine kinase: udk (QSV55_06820).
  CMP <=> Cytidine. UTP + Cytidine <=> UDP + CMP (R00516). Catalysed by uridine kinase: udk.
  CMP <=> Cytidine. GTP + Cytidine <=> GDP + CMP (R00517, EC 2.7.1.48). Catalysed by uridine kinase: udk.
  CMP <=> Cytidine. dATP + Cytidine <=> dADP + CMP (R01548). Catalysed by uridine kinase: udk.
  CMP <=> Cytidine. dGTP + Cytidine <=> dGDP + CMP (R02091). Catalysed by uridine kinase: udk.
  CMP <=> Cytidine. dCTP + Cytidine <=> dCDP + CMP (R02371). Catalysed by uridine kinase: udk.
  CMP <=> Cytidine. dUTP + Cytidine <=> dUDP + CMP (R02372). Catalysed by uridine kinase: udk.
  CDP <=> CMP. ATP + CMP <=> ADP + CDP (R00512, EC 2.7.4.25). Catalysed by CMP/dCMP kinase: cmk (QSV55_06130).
  dUDP <=> dUMP. ATP + dUMP <=> ADP + dUDP (R02098, EC 2.7.4.9). Catalysed by dTMP kinase: tmk.
  D-Lysine <=> 6-Amino-2-oxohexanoate. D-Lysine + 2-Oxo acid <=> 6-Amino-2-oxohexanoate + D-Amino acid (R02851, EC 2.6.1.21). Catalysed by D-alanine transaminase: dat.
  L-Serine <=> Dehydroalanine. L-Serine <=> Dehydroalanine + H2O (R00590, EC 4.3.1.17). Catalysed by L-serine dehydratase: sdaAB, sdaAA.
  L-Serine <=> 5,10-Methylenetetrahydromethanopterin. L-Serine + 5,6,7,8-Tetrahydromethanopterin <=> 5,10-Methylenetetrahydromethanopterin + Glycine + H2O (R09099, EC 2.1.2.1). Catalysed by glycine hydroxymethyltransferase: glyA.
  Uroporphyrinogen I <=> Coproporphyrinogen I. Uroporphyrinogen I <=> Coproporphyrinogen I + 4 CO2 (R04972, EC 4.1.1.37). Catalysed by uroporphyrinogen decarboxylase: hemE.
  Heme <=> Heme O. Heme + H2O + trans,trans-Farnesyl diphosphate <=> Heme O + Diphosphate (R07411, EC 2.5.1.141). Catalysed by heme o synthase: cyoE (QSV55_04405).
  Heme O <=> Heme A. Heme O + H2O + 2 Acceptor <=> Heme A + 2 Reduced acceptor (R07412, EC 1.17.99.9). Catalysed by heme a synthase: QSV55_04400.
  Hydroxyproline <=> L-1-Pyrroline-3-hydroxy-5-carboxylate. Hydroxyproline + NAD+ <=> L-1-Pyrroline-3-hydroxy-5-carboxylate + NADH + H+ (R03291, EC 1.5.1.2). Catalysed by pyrroline-5-carboxylate reductase: proC.
  Hydroxyproline <=> L-1-Pyrroline-3-hydroxy-5-carboxylate. Hydroxyproline + NADP+ <=> L-1-Pyrroline-3-hydroxy-5-carboxylate + NADPH + H+ (R03293, EC 1.5.1.2). Catalysed by pyrroline-5-carboxylate reductase: proC.
  alpha-D-Ribose 1-phosphate <=> D-Ribose 5-phosphate (R01057, EC 5.4.2.2, 5.4.2.7). Catalysed by phosphoglucomutase: QSV55_04675; phosphopentomutase: deoB (QSV55_10315).
  UMP <=> Uracil. UMP + Diphosphate <=> Uracil + 5-Phospho-alpha-D-ribose 1-diphosphate (R00966, EC 2.4.2.9). Catalysed by uracil phosphoribosyltransferase: upp (QSV55_10150); pyrimidine operon attenuation protein / uracil phosphoribosyltransferase: pyrR (QSV55_04620).
  UMP <=> Uridine. UTP + Uridine <=> UDP + UMP (R00967). Catalysed by uridine kinase: udk.
  UMP <=> Uridine. GTP + Uridine <=> GDP + UMP (R00968, EC 2.7.1.48). Catalysed by uridine kinase: udk.
  UMP <=> Uridine. ITP + Uridine <=> IDP + UMP (R00970). Catalysed by uridine kinase: udk.
  UMP <=> Uridine. dGTP + Uridine <=> dGDP + UMP (R01880). Catalysed by uridine kinase: udk.
  UMP <=> Uridine. dTTP + Uridine <=> dTDP + UMP (R02097). Catalysed by uridine kinase: udk.
  UMP <=> Uridine. dCTP + Uridine <=> dCDP + UMP (R02327). Catalysed by uridine kinase: udk.
  UMP <=> Uridine. dUTP + Uridine <=> dUDP + UMP (R02332). Catalysed by uridine kinase: udk.
  Thiamin diphosphate <=> Thiamin monophosphate. Thiamin diphosphate + H2O <=> Thiamin monophosphate + Orthophosphate (R00615, EC 3.6.1.-). Catalysed by ribosome biogenesis GTPase / thiamine phosphate phosphatase: rsgA.
  Thiamin diphosphate <=> Thiamin triphosphate. Thiamin diphosphate + ADP <=> Thiamin triphosphate + AMP (R11319, EC 2.7.4.3). Catalysed by adenylate kinase: QSV55_01550.
  2-Polyprenyl-6-methoxy-1,4-benzoquinone <=> 2-Polyprenyl-3-methyl-6-methoxy-1,4-benzoquinone. 2-Polyprenyl-6-methoxy-1,4-benzoquinone + S-Adenosyl-L-methionine <=> 2-Polyprenyl-3-methyl-6-methoxy-1,4-benzoquinone + S-Adenosyl-L-homocysteine (R08774). Catalysed by demethylmenaquinone methyltransferase / 2-methoxy-6-polyprenyl-1,4-benzoquinol methylase: QSV55_06090.
  UDP-N-acetylmuramoyl-L-alanyl-gamma-D-glutamyl-meso-2,6-diaminopimelate <=> UDP-N-acetylmuramoyl-L-alanyl-D-glutamyl-6-carboxy-L-lysyl-D-alanyl-D-alanine. ATP + UDP-N-acetylmuramoyl-L-alanyl-gamma-D-glutamyl-meso-2,6-diaminopimelate + D-Alanyl-D-alanine <=> ADP + Orthophosphate + UDP-N-acetylmuramoyl-L-alanyl-D-glutamyl-6-carboxy-L-lysyl-D-alanyl-D-alanine (R04617, EC 6.3.2.10). Catalysed by UDP-N-acetylmuramoyl-tripeptide--D-alanyl-D-alanine ligase: murF (QSV55_10005).
  UDP-N-acetylmuramoyl-L-alanyl-D-glutamyl-6-carboxy-L-lysyl-D-alanyl-D-alanine <=> Undecaprenyl-diphospho-N-acetylmuramoyl-L-alanyl-D-glutamyl-meso-2,6-diaminopimeloyl-D-alanyl-D-alanine. UDP-N-acetylmuramoyl-L-alanyl-D-glutamyl-6-carboxy-L-lysyl-D-alanyl-D-alanine + di-trans,poly-cis-Undecaprenyl phosphate <=> UMP + Undecaprenyl-diphospho-N-acetylmuramoyl-L-alanyl-D-glutamyl-meso-2,6-diaminopimeloyl-D-alanyl-D-alanine (R05630, EC 2.7.8.13). Catalysed by phospho-N-acetylmuramoyl-pentapeptide-transferase: mraY (QSV55_04545).
  Undecaprenyl-diphospho-N-acetylmuramoyl-L-alanyl-D-glutamyl-meso-2,6-diaminopimeloyl-D-alanyl-D-alanine <=> Undecaprenyl-diphospho-N-acetylmuramoyl-(N-acetylglucosamine)-L-alanyl-D-glutamyl-meso-2,6-diaminopimeloyl-D-alanyl-D-alanine. Undecaprenyl-diphospho-N-acetylmuramoyl-L-alanyl-D-glutamyl-meso-2,6-diaminopimeloyl-D-alanyl-D-alanine + UDP-N-acetyl-alpha-D-glucosamine <=> Undecaprenyl-diphospho-N-acetylmuramoyl-(N-acetylglucosamine)-L-alanyl-D-glutamyl-meso-2,6-diaminopimeloyl-D-alanyl-D-alanine + UDP (R05032, EC 2.4.1.227). Catalysed by UDP-N-acetylglucosamine--N-acetylmuramyl-(pentapeptide) pyrophosphoryl-undecaprenol N-acetylglucosamine transferase: QSV55_05815.
  Sucrose <=> D-Glucose + D-Fructose. Sucrose + H2O <=> D-Fructose + D-Glucose (R00801, EC 3.2.1.26). Catalysed by beta-fructofuranosidase: QSV55_09850.
  alpha,alpha'-Trehalose 6-phosphate <=> D-Glucose. H2O + alpha,alpha'-Trehalose 6-phosphate <=> D-Glucose + D-Glucose 6-phosphate (R00837, EC 3.2.1.93). Catalysed by trehalose-6-phosphate hydrolase: treC (QSV55_11190).
  D-Glucuronolactone <=> D-Glucarate. D-Glucuronolactone + NAD+ + 2 H2O <=> D-Glucarate + NADH + H+ (R02957, EC 1.2.1.3). Catalysed by aldehyde dehydrogenase (NAD+): QSV55_04900.
  Indole-3-acetaldehyde <=> Indole-3-acetate. Indole-3-acetaldehyde + NAD+ + H2O <=> Indole-3-acetate + NADH + H+ (R02678, EC 1.2.1.3). Catalysed by aldehyde dehydrogenase (NAD+): QSV55_04900.
  Nicotinate D-ribonucleoside <=> Nicotinate. Nicotinate D-ribonucleoside + Orthophosphate <=> Nicotinate + alpha-D-Ribose 1-phosphate + H+ (R02295, EC 2.4.2.1). Catalysed by purine-nucleoside phosphorylase: deoD.
  dGDP <=> dGTP. dGTP + Pyruvate <=> dGDP + Phosphoenolpyruvate (R01858, EC 2.7.1.40). Catalysed by pyruvate kinase: pyk.
  dGDP <=> dGMP. ATP + dGMP <=> ADP + dGDP (R02090, EC 2.7.4.8). Catalysed by guanylate kinase: gmk.
  dCDP <=> dCMP. ATP + dCMP <=> ADP + dCDP (R01665, EC 2.7.4.25). Catalysed by CMP/dCMP kinase: cmk.
  Links Enzyme N6-(lipoyl)lysine + 4-Methyl-2-oxopentanoate and [Dihydrolipoyllysine-residue (2-methylpropanoyl)transferase] S-(3-methylbutanoyl)dihydrolipoyllysine. 4-Methyl-2-oxopentanoate + Enzyme N6-(lipoyl)lysine <=> [Dihydrolipoyllysine-residue (2-methylpropanoyl)transferase] S-(3-methylbutanoyl)dihydrolipoyllysine + CO2 (R01702, EC 1.2.4.4). Catalysed by 2-oxoisovalerate dehydrogenase E1 component subunit alpha: QSV55_00840.
  L-Alanine <=> Pyruvate. L-Alanine + NAD+ + H2O <=> Pyruvate + Ammonia + NADH + H+ (R00396, EC 1.4.1.1). Catalysed by alanine dehydrogenase: ald (QSV55_01775), ald (QSV55_07785).
  L-Alanine <=> D-Alanine (R00401, EC 5.1.1.1). Catalysed by alanine racemase: alr (QSV55_01945), alr (QSV55_09975).
  Formate <=> CO2. Formate + NAD+ <=> H+ + CO2 + NADH (R00519, EC 1.17.1.9). Catalysed by formate dehydrogenase major subunit: fdhF (QSV55_03455).
  D-Arginine <=> 5-Guanidino-2-oxopentanoate. D-Arginine + 2-Oxo acid <=> 5-Guanidino-2-oxopentanoate + D-Amino acid (R02924, EC 2.6.1.21). Catalysed by D-alanine transaminase: dat.
  Pyridoxamine phosphate <=> Pyridoxamine. ATP + Pyridoxamine <=> ADP + Pyridoxamine phosphate (R02493, EC 2.7.1.35). Catalysed by pyridoxine kinase: thiD.
  D-Glucono-1,5-lactone <=> beta-D-Glucose. beta-D-Glucose + NAD+ <=> D-Glucono-1,5-lactone + NADH + H+ (R01520, EC 1.1.1.47). Catalysed by glucose 1-dehydrogenase: QSV55_09420.
  D-Glucono-1,5-lactone <=> beta-D-Glucose. beta-D-Glucose + NADP+ <=> D-Glucono-1,5-lactone + NADPH + H+ (R01521, EC 1.1.1.47). Catalysed by glucose 1-dehydrogenase: QSV55_09420.
  D-Gluconic acid <=> 6-Phospho-D-gluconate. ATP + D-Gluconic acid <=> ADP + 6-Phospho-D-gluconate (R01737, EC 2.7.1.12). Catalysed by gluconokinase: gntK (QSV55_02605).
  O-Phospho-L-serine <=> L-Cysteine. O-Phospho-L-serine + Hydrogen sulfide <=> L-Cysteine + Orthophosphate (R07274, EC 2.5.1.47). Catalysed by cysteine synthase: QSV55_00180, cysK.
  Thiamine <=> 5-(2-Hydroxyethyl)-4-methylthiazole + 4-Amino-5-hydroxymethyl-2-methylpyrimidine. Thiamine + H2O <=> 4-Amino-5-hydroxymethyl-2-methylpyrimidine + 5-(2-Hydroxyethyl)-4-methylthiazole + H+ (R02133, EC 3.5.99.2). Catalysed by thiaminase (transcriptional activator TenA): tenA (QSV55_10055).
  4-Amino-5-aminomethyl-2-methylpyrimidine <=> 4-Amino-5-hydroxymethyl-2-methylpyrimidine. 4-Amino-5-aminomethyl-2-methylpyrimidine + H2O <=> 4-Amino-5-hydroxymethyl-2-methylpyrimidine + Ammonia (R09993, EC 3.5.99.2). Catalysed by thiaminase (transcriptional activator TenA): tenA.
  Thymine <=> Thymidine. Thymidine + Orthophosphate <=> Thymine + 2-Deoxy-D-ribose 1-phosphate (R01570, EC 2.4.2.2). Catalysed by pyrimidine-nucleoside phosphorylase: QSV55_10320.
  Thymidine <=> dTMP. ATP + Thymidine <=> ADP + dTMP (R01567, EC 2.7.1.21). Catalysed by thymidine kinase: QSV55_10190.
  Starch <=> Dextrin. Starch <=> Dextrin + Maltose (R02112, EC 3.2.1.1). Catalysed by alpha-amylase: QSV55_02265.
  Maltodextrin <=> Maltose. Maltodextrin + H2O <=> Maltose (R11262, EC 3.2.1.1). Catalysed by alpha-amylase: QSV55_02265.
  S-(Hydroxymethyl)glutathione <=> S-Formylglutathione. S-(Hydroxymethyl)glutathione + NAD+ <=> S-Formylglutathione + NADH + H+ (R06983, EC 1.1.1.284). Catalysed by S-(hydroxymethyl)glutathione dehydrogenase / alcohol dehydrogenase: QSV55_01125.
  Propanoate <=> Propanoyl-CoA. ATP + Propanoate + CoA <=> AMP + Diphosphate + Propanoyl-CoA (R00925, EC 6.2.1.1). Catalysed by acetyl-CoA synthetase: acsA.
  Propanoate <=> Propanoyl phosphate. ATP + Propanoate <=> ADP + Propanoyl phosphate (R01353, EC 2.7.2.1). Catalysed by acetate kinase: QSV55_07795.
  D-Tagatose 6-phosphate <=> D-Tagatose 1,6-bisphosphate. D-Tagatose 6-phosphate + ATP <=> D-Tagatose 1,6-bisphosphate + ADP (R03236, EC 2.7.1.11). Catalysed by 6-phosphofructokinase 1: pfkA.
  D-Tagatose 6-phosphate <=> D-Tagatose 1,6-bisphosphate. CTP + D-Tagatose 6-phosphate <=> CDP + D-Tagatose 1,6-bisphosphate (R03237, EC 2.7.1.11). Catalysed by 6-phosphofructokinase 1: pfkA.
  D-Tagatose 6-phosphate <=> D-Tagatose 1,6-bisphosphate. UTP + D-Tagatose 6-phosphate <=> UDP + D-Tagatose 1,6-bisphosphate (R03238, EC 2.7.1.11). Catalysed by 6-phosphofructokinase 1: pfkA.
  D-Tagatose 6-phosphate <=> D-Tagatose 1,6-bisphosphate. ITP + D-Tagatose 6-phosphate <=> IDP + D-Tagatose 1,6-bisphosphate (R03239, EC 2.7.1.11). Catalysed by 6-phosphofructokinase 1: pfkA.
  Glycerone <=> Glycerone phosphate. Phosphoenolpyruvate + Glycerone <=> Pyruvate + Glycerone phosphate (R01012, EC 2.7.1.121). Catalysed by phosphoenolpyruvate---glycerone phosphotransferase subunit DhaK: dhaK (QSV55_08810); phosphoenolpyruvate---glycerone phosphotransferase subunit DhaL: dhaL (QSV55_08805).
  4-Aminobutyraldehyde <=> 4-Aminobutanoate. 4-Aminobutyraldehyde + NADP+ + H2O <=> 4-Aminobutanoate + NADPH + H+ (R01986, EC 1.2.1.3). Catalysed by aldehyde dehydrogenase (NAD+): QSV55_04900.
  4-Aminobutyraldehyde <=> 4-Aminobutanoate. 4-Aminobutyraldehyde + NAD+ + H2O <=> 4-Aminobutanoate + NADH + H+ (R02549, EC 1.2.1.3). Catalysed by aldehyde dehydrogenase (NAD+): QSV55_04900.
  3,4-Dihydroxymandelaldehyde <=> 3,4-Dihydroxyphenylethyleneglycol. 3,4-Dihydroxyphenylethyleneglycol + NAD+ <=> 3,4-Dihydroxymandelaldehyde + NADH + H+ (R04880, EC 1.1.1.1). Catalysed by S-(hydroxymethyl)glutathione dehydrogenase / alcohol dehydrogenase: QSV55_01125.
  L-Glutamate 5-semialdehyde <=> L-Glutamate. L-Glutamate 5-semialdehyde + NAD+ + H2O <=> L-Glutamate + NADH + H+ (R00245, EC 1.2.1.88). Catalysed by 1-pyrroline-5-carboxylate dehydrogenase: pruA.
  Raffinose <=> Melibiose. Raffinose + H2O <=> Melibiose + D-Fructose (R02410, EC 3.2.1.26). Catalysed by beta-fructofuranosidase: QSV55_09850.
  Stachyose <=> D-Gal alpha 1->6D-Gal alpha 1->6D-Glucose. Stachyose + H2O <=> D-Gal alpha 1->6D-Gal alpha 1->6D-Glucose + D-Fructose (R03635, EC 3.2.1.26). Catalysed by beta-fructofuranosidase: QSV55_09850.
  sn-Glycerol 3-phosphate <=> Glycerol. ATP + Glycerol <=> ADP + sn-Glycerol 3-phosphate (R00847, EC 2.7.1.30). Catalysed by glycerol kinase: glpK (QSV55_05345).
  sn-Glycerol 3-phosphate <=> 1-Acyl-sn-glycerol 3-phosphate. Acyl phosphate + sn-Glycerol 3-phosphate <=> 1-Acyl-sn-glycerol 3-phosphate + Orthophosphate (R12241, EC 2.3.1.275). Catalysed by acyl phosphate:glycerol-3-phosphate acyltransferase: plsY (QSV55_05595).
  1,2-Diacyl-sn-glycerol <=> 3-D-Glucosyl-1,2-diacylglycerol. UDP-glucose + 1,2-Diacyl-sn-glycerol <=> UDP + 3-D-Glucosyl-1,2-diacylglycerol (R02689, EC 2.4.1.315). Catalysed by processive 1,2-diacylglycerol beta-glucosyltransferase: QSV55_03900.
  3-D-Glucosyl-1,2-diacylglycerol <=> Diglucosyldiacylglycerol. 3-D-Glucosyl-1,2-diacylglycerol + UDP-glucose <=> Diglucosyldiacylglycerol + UDP (R04377, EC 2.4.1.315). Catalysed by processive 1,2-diacylglycerol beta-glucosyltransferase: QSV55_03900.
  Diglucosyldiacylglycerol <=> Glycerophosphoglycoglycerolipid. Phosphatidylglycerol + Diglucosyldiacylglycerol <=> 1,2-Diacyl-sn-glycerol + Glycerophosphoglycoglycerolipid (R05081, EC 2.7.8.20). Catalysed by lipoteichoic acid synthase: ltaS (QSV55_02940).
  alpha-Kojibiosyldiacylglycerol <=> Glycerophosphoglycoglycerolipid. Phosphatidylglycerol + alpha-Kojibiosyldiacylglycerol <=> 1,2-Diacyl-sn-glycerol + Glycerophosphoglycoglycerolipid (R10849, EC 2.7.8.20). Catalysed by lipoteichoic acid synthase: ltaS.
  N-Acetyl-D-glucosamine 6-phosphate <=> D-Glucosamine 6-phosphate. N-Acetyl-D-glucosamine 6-phosphate + H2O <=> D-Glucosamine 6-phosphate + Acetate (R02059, EC 3.5.1.25). Catalysed by N-acetylglucosamine-6-phosphate deacetylase: nagA (QSV55_04955).
  CDP-diacylglycerol <=> Phosphatidylglycerophosphate. CDP-diacylglycerol + sn-Glycerol 3-phosphate <=> CMP + Phosphatidylglycerophosphate (R01801, EC 2.7.8.5). Catalysed by CDP-diacylglycerol---glycerol-3-phosphate 3-phosphatidyltransferase: pgsA (QSV55_05235).
  Cardiolipin <=> Phosphatidylglycerol. 2 Phosphatidylglycerol <=> Cardiolipin + Glycerol (R07390, EC 2.7.8.-). Catalysed by cardiolipin synthase A/B: cls (QSV55_10025).
  D-Glucose 6-phosphate <=> D-Glucose. ATP + D-Glucose <=> ADP + D-Glucose 6-phosphate (R00299, EC 2.7.1.2). Catalysed by glucokinase: QSV55_06470.
  D-Glucose 6-phosphate <=> D-Fructose 6-phosphate (R00771, EC 5.3.1.9). Catalysed by glucose-6-phosphate isomerase: QSV55_03600.
  D-Ornithine <=> 5-Amino-2-oxopentanoic acid. D-Ornithine + 2-Oxo acid <=> 5-Amino-2-oxopentanoic acid + D-Amino acid (R02459, EC 2.6.1.21). Catalysed by D-alanine transaminase: dat.
  Glutathione disulfide <=> Glutathione. Hydrogen peroxide + 2 Glutathione <=> Glutathione disulfide + 2 H2O (R00274, EC 1.11.1.9). Catalysed by glutathione peroxidase: QSV55_10420.
  ITP <=> IMP. ITP + H2O <=> IMP + Diphosphate (R00720, EC 3.6.1.66). Catalysed by XTP/dITP diphosphohydrolase: QSV55_07455.
  ITP <=> IDP. ATP + IDP <=> ADP + ITP (R00722, EC 2.7.4.6). Catalysed by nucleoside-diphosphate kinase: ndk.
  Ethanol <=> Acetaldehyde. Ethanol + NAD+ <=> Acetaldehyde + NADH + H+ (R00754, EC 1.1.1.1). Catalysed by S-(hydroxymethyl)glutathione dehydrogenase / alcohol dehydrogenase: QSV55_01125.
  ADP-ribose <=> D-Ribose 5-phosphate. ADP-ribose + H2O <=> AMP + D-Ribose 5-phosphate (R01054, EC 3.6.1.13, 3.6.1.-). Catalysed by ADP-ribose diphosphatase: QSV55_06230.
  2-Oxosuccinamate <=> Oxaloacetate. 2-Oxosuccinamate + H2O <=> Oxaloacetate + Ammonia (R00348, EC 3.5.1.3). Catalysed by omega-amidase: QSV55_09585.
  Acyl-[acyl-carrier protein] <=> trans-2,3-Dehydroacyl-[acyl-carrier protein]. Acyl-[acyl-carrier protein] + NADP+ <=> trans-2,3-Dehydroacyl-[acyl-carrier protein] + NADPH + H+ (R01404, EC 1.3.1.10). Catalysed by enoyl-[acyl-carrier protein] reductase I: fabI.
  Deoxycytidine <=> dCMP. ATP + Deoxycytidine <=> ADP + dCMP (R01666, EC 2.7.1.74). Catalysed by deoxyadenosine/deoxycytidine kinase: QSV55_10610.
  (R)-S-Lactoylglutathione <=> (R)-Lactate. (R)-S-Lactoylglutathione + H2O <=> Glutathione + (R)-Lactate (R01736, EC 3.1.2.6). Catalysed by hydroxyacylglutathione hydrolase: QSV55_06455.
  Imidazole-4-acetaldehyde <=> Imidazole-4-acetate. Imidazole-4-acetaldehyde + NAD+ + H2O <=> Imidazole-4-acetate + NADH + H+ (R04065, EC 1.2.1.3). Catalysed by aldehyde dehydrogenase (NAD+): QSV55_04900.
  Nicotinamide-beta-riboside <=> Nicotinamide. Nicotinamide-beta-riboside + Orthophosphate <=> Nicotinamide + alpha-D-Ribose 1-phosphate (R02294, EC 2.4.2.1). Catalysed by purine-nucleoside phosphorylase: deoD.
  Nicotinamide D-ribonucleotide <=> NAD+. ATP + Nicotinamide D-ribonucleotide <=> Diphosphate + NAD+ (R00137, EC 2.7.7.18). Catalysed by nicotinate-nucleotide adenylyltransferase: nadD.
  Deoxycytidine <=> Deoxyuridine. Deoxycytidine + H2O <=> Deoxyuridine + Ammonia (R02485, EC 3.5.4.5). Catalysed by cytidine deaminase: cdd.
  Deoxyuridine <=> dUMP. ATP + Deoxyuridine <=> ADP + dUMP (R02099, EC 2.7.1.21). Catalysed by thymidine kinase: QSV55_10190.
  Deoxyuridine <=> Uracil. Deoxyuridine + Orthophosphate <=> Uracil + 2-Deoxy-D-ribose 1-phosphate (R02484, EC 2.4.2.2, 2.4.2.1). Catalysed by pyrimidine-nucleoside phosphorylase: QSV55_10320; purine-nucleoside phosphorylase: deoD.
  Mannitol <=> D-Mannitol 1-phosphate. Protein N(pi)-phospho-L-histidine + Mannitol <=> Protein histidine + D-Mannitol 1-phosphate (R02704, EC 2.7.1.197). Catalysed by mannitol PTS system EIIA component: QSV55_02365.
  beta-D-Fructose 6-phosphate <=> alpha-D-Glucose 6-phosphate. alpha-D-Glucose 6-phosphate <=> beta-D-Fructose 6-phosphate (R02740, EC 5.3.1.9). Catalysed by glucose-6-phosphate isomerase: QSV55_03600.
  2-Deoxy-D-ribose 1-phosphate <=> 2-Deoxy-D-ribose 5-phosphate (R02749, EC 5.4.2.7). Catalysed by phosphopentomutase: deoB.
  2-Deoxy-D-ribose 5-phosphate <=> D-Glyceraldehyde 3-phosphate. 2-Deoxy-D-ribose 5-phosphate <=> D-Glyceraldehyde 3-phosphate + Acetaldehyde (R01066, EC 4.1.2.4). Catalysed by deoxyribose-phosphate aldolase: deoC (QSV55_10325).
  3-Oxoacyl-[acyl-carrier protein] <=> (3R)-3-Hydroxyacyl-[acyl-carrier protein]. (3R)-3-Hydroxyacyl-[acyl-carrier protein] + NADP+ <=> 3-Oxoacyl-[acyl-carrier protein] + NADPH + H+ (R02767, EC 1.1.1.100). Catalysed by 3-oxoacyl-[acyl-carrier protein] reductase: QSV55_02635, fabG, QSV55_05220.
  (3R)-3-Hydroxyacyl-[acyl-carrier protein] <=> trans-2,3-Dehydroacyl-[acyl-carrier protein]. (3R)-3-Hydroxyacyl-[acyl-carrier protein] <=> trans-2,3-Dehydroacyl-[acyl-carrier protein] + H2O (R10208, EC 4.2.1.59). Catalysed by 3-hydroxyacyl-[acyl-carrier-protein] dehydratase: fabZ.
  UDP-N-acetylmuramoyl-L-alanine <=> UDP-N-acetylmuramoyl-L-alanyl-D-glutamate. ATP + UDP-N-acetylmuramoyl-L-alanine + D-Glutamate <=> ADP + Orthophosphate + UDP-N-acetylmuramoyl-L-alanyl-D-glutamate (R02783, EC 6.3.2.9). Catalysed by UDP-N-acetylmuramoylalanine--D-glutamate ligase: murD (QSV55_04550).
  UDP-N-acetylmuramoyl-L-alanyl-gamma-D-glutamyl-L-lysine <=> UDPMurNAc(oyl-L-Ala-D-gamma-Glu-L-Lys-D-Ala-D-Ala). ATP + UDP-N-acetylmuramoyl-L-alanyl-gamma-D-glutamyl-L-lysine + D-Alanyl-D-alanine <=> ADP + Orthophosphate + UDPMurNAc(oyl-L-Ala-D-gamma-Glu-L-Lys-D-Ala-D-Ala) (R04573, EC 6.3.2.10). Catalysed by UDP-N-acetylmuramoyl-tripeptide--D-alanyl-D-alanine ligase: murF.
  UDPMurNAc(oyl-L-Ala-D-gamma-Glu-L-Lys-D-Ala-D-Ala) <=> MurAc(oyl-L-Ala-D-gamma-Glu-L-Lys-D-Ala-D-Ala)-diphospho-undecaprenol. UDPMurNAc(oyl-L-Ala-D-gamma-Glu-L-Lys-D-Ala-D-Ala) + di-trans,poly-cis-Undecaprenyl phosphate <=> UMP + MurAc(oyl-L-Ala-D-gamma-Glu-L-Lys-D-Ala-D-Ala)-diphospho-undecaprenol (R05629, EC 2.7.8.13). Catalysed by phospho-N-acetylmuramoyl-pentapeptide-transferase: mraY.
  MurAc(oyl-L-Ala-D-gamma-Glu-L-Lys-D-Ala-D-Ala)-diphospho-undecaprenol <=> Undecaprenyl-diphospho-N-acetylmuramoyl-(N-acetylglucosamine)-L-alanyl-gamma-D-glutamyl-L-lysyl-D-alanyl-D-alanine. MurAc(oyl-L-Ala-D-gamma-Glu-L-Lys-D-Ala-D-Ala)-diphospho-undecaprenol + UDP-N-acetyl-alpha-D-glucosamine <=> Undecaprenyl-diphospho-N-acetylmuramoyl-(N-acetylglucosamine)-L-alanyl-gamma-D-glutamyl-L-lysyl-D-alanyl-D-alanine + UDP (R05662, EC 2.4.1.227). Catalysed by UDP-N-acetylglucosamine--N-acetylmuramyl-(pentapeptide) pyrophosphoryl-undecaprenol N-acetylglucosamine transferase: QSV55_05815.
  Undecaprenyl-diphospho-N-acetylmuramoyl-(N-acetylglucosamine)-L-alanyl-gamma-D-glutamyl-L-lysyl-D-alanyl-D-alanine <=> Undecaprenyl-diphospho-N-acetylmuramoyl-(N-acetylglucosamine)-L-alanyl-D-isoglutaminyl-L-lysyl-D-alanyl-D-alanine. ATP + Undecaprenyl-diphospho-N-acetylmuramoyl-(N-acetylglucosamine)-L-alanyl-gamma-D-glutamyl-L-lysyl-D-alanyl-D-alanine + Ammonia <=> ADP + Orthophosphate + Undecaprenyl-diphospho-N-acetylmuramoyl-(N-acetylglucosamine)-L-alanyl-D-isoglutaminyl-L-lysyl-D-alanyl-D-alanine (R05030, EC 6.3.5.13). Catalysed by lipid II isoglutaminyl synthase (glutamine-hydrolysing): QSV55_09380.
  Undecaprenyl-diphospho-N-acetylmuramoyl-(N-acetylglucosamine)-L-alanyl-D-isoglutaminyl-L-lysyl-D-alanyl-D-alanine <=> Undecaprenyl-diphospho-N-acetylmuramoyl-(N-acetylglucosamine)-L-alanyl-D-isoglutaminyl-L-lysyl-(glycyl)-D-alanyl-D-alanine. Glycyl-tRNA(Gly) + Undecaprenyl-diphospho-N-acetylmuramoyl-(N-acetylglucosamine)-L-alanyl-D-isoglutaminyl-L-lysyl-D-alanyl-D-alanine <=> tRNA(Gly) + Undecaprenyl-diphospho-N-acetylmuramoyl-(N-acetylglucosamine)-L-alanyl-D-isoglutaminyl-L-lysyl-(glycyl)-D-alanyl-D-alanine (R08776, EC 2.3.2.16). Catalysed by peptidoglycan pentaglycine glycine transferase (the first glycine): QSV55_01360.
  XTP <=> Xanthosine 5'-phosphate. XTP + H2O <=> Xanthosine 5'-phosphate + Diphosphate (R02720, EC 3.6.1.66). Catalysed by XTP/dITP diphosphohydrolase: QSV55_07455.
  Pantetheine <=> Pantetheine 4'-phosphate. ATP + Pantetheine <=> ADP + Pantetheine 4'-phosphate (R02971, EC 2.7.1.33). Catalysed by type II pantothenate kinase: coaW.
  3-Mercaptolactate <=> Mercaptopyruvate. 3-Mercaptolactate + NAD+ <=> Mercaptopyruvate + NADH + H+ (R03104, EC 1.1.1.27). Catalysed by L-lactate dehydrogenase: QSV55_01255.
  UDP-N-acetylmuramoyl-L-alanine <=> UDP-N-acetylmuramate. ATP + UDP-N-acetylmuramate + L-Alanine <=> ADP + Orthophosphate + UDP-N-acetylmuramoyl-L-alanine (R03193, EC 6.3.2.8). Catalysed by UDP-N-acetylmuramate--alanine ligase: murC (QSV55_07935).
  4-Trimethylammoniobutanal <=> 4-Trimethylammoniobutanoate. 4-Trimethylammoniobutanal + NAD+ + H2O <=> 4-Trimethylammoniobutanoate + NADH + H+ (R03283, EC 1.2.1.3). Catalysed by aldehyde dehydrogenase (NAD+): QSV55_04900.
  2',3'-Cyclic AMP <=> 3'-AMP. 2',3'-Cyclic AMP + H2O <=> 3'-AMP (R03537, EC 3.1.4.16). Catalysed by 2',3'-cyclic-nucleotide 2'-phosphodiesterase: QSV55_05260.
  2',3'-Cyclic UMP <=> 3'-UMP. 2',3'-Cyclic UMP + H2O <=> 3'-UMP (R03538, EC 3.1.4.16). Catalysed by 2',3'-cyclic-nucleotide 2'-phosphodiesterase: QSV55_05260.
  Carbamate <=> Carbamoyl phosphate. ATP + Carbamate <=> ADP + Carbamoyl phosphate (R01395, EC 6.3.5.5). Catalysed by carbamoyl-phosphate synthase large subunit: carB; carbamoyl-phosphate synthase small subunit: carA.
  D-Allose 6-phosphate <=> D-Allulose 6-phosphate (R09030, EC 5.3.1.6). Catalysed by ribose 5-phosphate isomerase B: rpiB.
  Glutaminyl-tRNA <=> L-Glutamyl-tRNA(Gln). Glutaminyl-tRNA + L-Glutamate + Orthophosphate + ADP <=> L-Glutamyl-tRNA(Gln) + L-Glutamine + ATP + H2O (R03905, EC 6.3.5.7). Catalysed by aspartyl-tRNA(Asn)/glutamyl-tRNA(Gln) amidotransferase subunit A: gatA (QSV55_09455); aspartyl-tRNA(Asn)/glutamyl-tRNA(Gln) amidotransferase subunit B: gatB (QSV55_09450); aspartyl-tRNA(Asn)/glutamyl-tRNA(Gln) amidotransferase subunit C: gatC (QSV55_09460).
  L-Glutamyl-tRNA(Gln) <=> L-Glutamate. ATP + L-Glutamate + tRNA(Gln) <=> AMP + Diphosphate + L-Glutamyl-tRNA(Gln) (R03651, EC 6.1.1.24). Catalysed by nondiscriminating glutamyl-tRNA synthetase: gltX.
  2',3'-Cyclic CMP <=> 3'-CMP. 2',3'-Cyclic CMP + H2O <=> 3'-CMP (R03929, EC 3.1.4.16). Catalysed by 2',3'-cyclic-nucleotide 2'-phosphodiesterase: QSV55_05260.
  5-Hydroxyindoleacetaldehyde <=> 5-Hydroxyindoleacetate. 5-Hydroxyindoleacetaldehyde + NAD+ + H2O <=> 5-Hydroxyindoleacetate + H+ + NADH (R04903, EC 1.2.1.3). Catalysed by aldehyde dehydrogenase (NAD+): QSV55_04900.
  2',3'-Cyclic GMP <=> Guanosine 3'-phosphate. 2',3'-Cyclic GMP + H2O <=> Guanosine 3'-phosphate (R05135, EC 3.1.4.16). Catalysed by 2',3'-cyclic-nucleotide 2'-phosphodiesterase: QSV55_05260.
  trans-3-Chloroacrylic acid <=> trans-3-Chloroallyl aldehyde. trans-3-Chloroallyl aldehyde + H2O <=> trans-3-Chloroacrylic acid + 2 H+ (R05237, EC 1.2.1.3). Catalysed by aldehyde dehydrogenase (NAD+): QSV55_04900.
  trans-3-Chloroallyl aldehyde <=> trans-3-Chloro-2-propene-1-ol. trans-3-Chloro-2-propene-1-ol + NAD+ <=> trans-3-Chloroallyl aldehyde + NADH + H+ (R05233, EC 1.1.1.1). Catalysed by S-(hydroxymethyl)glutathione dehydrogenase / alcohol dehydrogenase: QSV55_01125.
  cis-3-Chloroacrylic acid <=> cis-3-Chloroallyl aldehyde. cis-3-Chloroallyl aldehyde + H2O <=> cis-3-Chloroacrylic acid + 2 H+ (R05238, EC 1.2.1.3). Catalysed by aldehyde dehydrogenase (NAD+): QSV55_04900.
  cis-3-Chloroallyl aldehyde <=> cis-3-Chloro-2-propene-1-ol. cis-3-Chloro-2-propene-1-ol + NAD+ <=> cis-3-Chloroallyl aldehyde + NADH + H+ (R05234, EC 1.1.1.1). Catalysed by S-(hydroxymethyl)glutathione dehydrogenase / alcohol dehydrogenase: QSV55_01125.
  Chloroacetic acid <=> Chloroacetaldehyde. Chloroacetaldehyde + NAD+ + H2O <=> Chloroacetic acid + NADH + H+ (R05286, EC 1.2.1.3). Catalysed by aldehyde dehydrogenase (NAD+): QSV55_04900.
  Chloroacetic acid <=> Glycolate. Chloroacetic acid + H2O <=> Glycolate + Hydrochloric acid (R05287, EC 3.8.1.2). Catalysed by 2-haloacid dehalogenase: QSV55_01785.
  (R)-Lipoate <=> Lipoyl-AMP. ATP + (R)-Lipoate <=> Diphosphate + Lipoyl-AMP (R07770, EC 6.3.1.20). Catalysed by lipoate---protein ligase: QSV55_08580.
  (R)-Lipoate <=> Enzyme N6-(lipoyl)lysine. ATP + (R)-Lipoate + [Lipoyl-carrier protein]-L-lysine <=> Protein N6-(lipoyl)lysine + AMP + Diphosphate (R11143, EC 6.3.1.20). Catalysed by lipoate---protein ligase: QSV55_08580.
  Acyl-[acyl-carrier protein] <=> Acyl phosphate. Acyl-[acyl-carrier protein] + Orthophosphate <=> Acyl phosphate + Acyl-carrier protein (R12240, EC 2.3.1.274). Catalysed by phosphate acyltransferase: plsX (QSV55_04855).
  (R)-Lipoate <=> Lipoylprotein. ATP + (R)-Lipoate + Glycine cleavage system H <=> Lipoylprotein + AMP + Diphosphate (R12433, EC 6.3.1.20). Catalysed by lipoate---protein ligase: QSV55_08580.
  Dihydrolipoate <=> Dihydrolipoyl-AMP. ATP + Dihydrolipoate <=> Dihydrolipoyl-AMP + Diphosphate (R12434). Catalysed by lipoate---protein ligase: QSV55_08580.
  Acyl-[acyl-carrier protein] + Malonyl-[acyl-carrier protein] <=> 3-Oxoacyl-[acyl-carrier protein] + CO2 + Acyl-carrier protein (R02768, EC 2.3.1.179). Catalysed by 3-oxoacyl-[acyl-carrier-protein] synthase II: fabF.

Other genes on the map
  atpB (QSV55_10135): F-type H+-transporting ATPase subunit a [K02108]
  atpE (QSV55_10130): F-type H+-transporting ATPase subunit c [K02110]
  atpA (QSV55_10115): F-type H+/Na+-transporting ATPase subunit alpha [K02111; EC 7.1.2.2, 7.2.2.1]
  atpD (QSV55_10105): F-type H+/Na+-transporting ATPase subunit beta [K02112; EC 7.1.2.2, 7.2.2.1]
  QSV55_10100: F0F1 ATP synthase subunit epsilon [K02114]
  atpG (QSV55_10110): F-type H+-transporting ATPase subunit gamma [K02115]
  QSV55_04420: cytochrome c oxidase subunit 3 [K02276; EC 7.1.1.9]
  QSV55_07905: transglycosylase domain-containing protein [K03693]
  QSV55_05960: transglycosylase domain-containing protein [K05366; EC 2.4.99.28, 3.4.16.4]
  QSV55_07525: M15 family metallopeptidase [K07260; EC 3.4.17.14]
  QSV55_09490: M15 family metallopeptidase [K07260; EC 3.4.17.14]
  QSV55_04540: penicillin-binding transpeptidase domain-containing protein [K12552; EC 3.4.-.-]
  QSV55_06520: penicillin-binding protein 2 [K12553; EC 3.4.-.-]

Modules complete in this genome
  Cysteine biosynthesis, serine => cysteine (M00021)
  Shikimate pathway, phosphoenolpyruvate + erythrose-4P => chorismate (M00022)
  Riboflavin biosynthesis, plants and bacteria, GTP => riboflavin/FMN/FAD (M00125)
  De novo purine biosynthesis, PRPP + glutamine => IMP (M00048)
  Adenine ribonucleotide biosynthesis, IMP => ADP,ATP (M00049)
  Guanine ribonucleotide biosynthesis, IMP => GDP,GTP (M00050)
  Deoxyribonucleotide biosynthesis, ADP/GDP/CDP/UDP => dATP/dGTP/dCTP/dUTP (M00053)
  Methionine salvage pathway (M00034)
  C1-unit interconversion, prokaryotes (M00140)
  Citrate cycle, first carbon oxidation, oxaloacetate => 2-oxoglutarate (M00010)
  Citrate cycle, second carbon oxidation, 2-oxoglutarate => oxaloacetate (M00011)
  Glycolysis, core module involving three-carbon compounds (M00002)
  Gluconeogenesis, oxaloacetate => fructose-6P (M00003)
  PRPP biosynthesis, ribose-5P => PRPP (M00005)
  Glycolysis (Embden-Meyerhof pathway), glucose => pyruvate (M00001)
  Menaquinone biosynthesis, chorismate (+ polyprenyl-PP) => menaquinol (M00116)
  Pantothenate biosynthesis, valine/L-aspartate => pantothenate (M00119)
  Pentose phosphate pathway, non-oxidative phase, fructose-6P => ribose-5P (M00007)
  Citrate cycle (TCA cycle, Krebs cycle) (M00009)
  Coenzyme A biosynthesis, pantothenate => CoA (M00120)
  C5 isoprenoid biosynthesis, non-mevalonate pathway (M00096)
  Cytochrome c oxidase, prokaryotes (M00155)
  UDP-Glc biosynthesis, Glc => UDP-Glc (M00549)
  Glycine cleavage system (M00621)
  F-type ATPase, prokaryotes and chloroplasts (M00157)
  Phosphate acetyltransferase-acetate kinase pathway, acetyl-CoA => acetate (M00579)
  Fatty acid biosynthesis, initiation (M00082)
  Fatty acid biosynthesis, elongation (M00083)
  Pyruvate oxidation, pyruvate => acetyl-CoA (M00307)
  Glycogen biosynthesis, glucose-1P => glycogen/starch (M00854)
  Lipoic acid biosynthesis, animals and bacteria, octanoyl-ACP => dihydrolipoyl-H => dihydrolipoyl-E2 (M00883)
  Proline metabolism (M00972)
  UDP-GlcNAc biosynthesis, prokaryotes, Fru-6P => UDP-GlcNAc (M00909)
  Pyridoxal phosphate biosynthesis, R5P + glyceraldehyde-3P + glutamine => pyridoxal-P (M00916)
  Thiamine salvage pathway, HMP/HET => TMP (M00899)
  UDP-MurNAc biosynthesis, Fru-6P => UDP-MurNAc (M00995)
  PreQ1 biosynthesis, GTP => 7-Aminomethyl-7-deazaguanine (M00988)
  UDP-ManNAcA biosynthesis, UDP-GlcNAc => UDP-ManNAcA (M01014)

Related pathways
  Glycolysis / Gluconeogenesis; Citrate cycle (TCA cycle); Pentose phosphate pathway; Pentose and glucuronate interconversions; Fructose and mannose metabolism; Galactose metabolism; Fatty acid biosynthesis; Fatty acid degradation; Mycolic acid biosynthesis; Ubiquinone and other terpenoid-quinone biosynthesis; Oxidative phosphorylation; Arginine biosynthesis; Purine metabolism; Pyrimidine metabolism; Alanine, aspartate and glutamate metabolism; Glycine, serine and threonine metabolism; Monobactam biosynthesis; Cysteine and methionine metabolism; Valine, leucine and isoleucine degradation; Valine, leucine and isoleucine biosynthesis; Lysine biosynthesis; Lysine degradation; Arginine and proline metabolism; Histidine metabolism; Tyrosine metabolism; Phenylalanine metabolism; Chlorocyclohexane and chlorobenzene degradation; Benzoate degradation; Tryptophan metabolism; Phenylalanine, tyrosine and tryptophan biosynthesis; Novobiocin biosynthesis; beta-Alanine metabolism; Taurine and hypotaurine metabolism; Selenocompound metabolism; Cyanoamino acid metabolism; D-Amino acid metabolism; Glutathione metabolism; Starch and sucrose metabolism; Amino sugar and nucleotide sugar metabolism; Streptomycin biosynthesis; Biosynthesis of various nucleotide sugars; O-Antigen repeat unit biosynthesis; Exopolysaccharide biosynthesis; Peptidoglycan biosynthesis; Teichoic acid biosynthesis; Glycerolipid metabolism; Inositol phosphate metabolism; Glycerophospholipid metabolism; Pyruvate metabolism; Xylene degradation; Chloroalkane and chloroalkene degradation; Naphthalene degradation; Glyoxylate and dicarboxylate metabolism; Propanoate metabolism; Butanoate metabolism; One carbon pool by folate; Methane metabolism; Carbon fixation by Calvin cycle; Other carbon fixation pathways; Thiamine metabolism; Riboflavin metabolism; Vitamin B6 metabolism; Nicotinate and nicotinamide metabolism; Pantothenate and CoA biosynthesis; Biotin metabolism; Lipoic acid metabolism; Folate biosynthesis; Porphyrin metabolism; Terpenoid backbone biosynthesis; Carotenoid biosynthesis; Nitrogen metabolism; Sulfur metabolism; Biosynthesis of various antibiotics; Biosynthesis of various plant secondary metabolites
